Cholesterol metabolism in Homo sapiens
Subsystem of ecModel (SysBioChalmers/EnzymeConstrained_humanModels), a genome-scale metabolic model of Homo sapiens. It holds 66 reactions and 26 genes.

1. (No1) (HMR_1437No1)
   acetoacetyl-CoA [cytosol] + acetyl-CoA [cytosol] + H2O [cytosol] + 0.0066613 prot_Q01581 [extracellular] → CoA [cytosol] + H+ [cytosol] + HMG-CoA [cytosol]
   Genes: HMGCS1

2. (No1) (HMR_1451No1)
   (R)-5-diphosphomevalonate [cytosol] + ATP [cytosol] + 6.1728e-05 prot_P53602 [extracellular] → ADP [cytosol] + CO2 [cytosol] + isopentenyl-pPP [cytosol] + Pi [cytosol]
   Genes: MVD

3. (arm) (arm_HMR_1457)
   dimethylallyl-PP + isopentenyl-pPP → pmet_HMR_1457  (cytosol)
   Genes: GGPS1 or FDPS

4. (No1) (HMR_1457No1)
   2.8935e-08 prot_O95749 [extracellular] + pmet_HMR_1457 [cytosol] → geranyl-PP [cytosol] + PPi [cytosol]
   Genes: GGPS1

5. (arm) (arm_HMR_1460)
   geranyl-PP + isopentenyl-pPP → pmet_HMR_1460  (cytosol)
   Genes: GGPS1 or FDPS

6. (No1) (HMR_1460No1)
   2.8935e-08 prot_O95749 [extracellular] + pmet_HMR_1460 [cytosol] → farnesyl-PP [cytosol] + PPi [cytosol]
   Genes: GGPS1

7. (No2) (HMR_1460No2)
   0.00024428 prot_P14324 [extracellular] + pmet_HMR_1460 [cytosol] → farnesyl-PP [cytosol] + PPi [cytosol]
   Genes: FDPS

8. (No2) (HMR_1457No2)
   0.00024428 prot_P14324 [extracellular] + pmet_HMR_1457 [cytosol] → geranyl-PP [cytosol] + PPi [cytosol]
   Genes: FDPS

9. (No1) (HMR_1531No1)
   H+ [cytosol] + NADH [cytosol] + O2 [cytosol] + provitamin D3 [cytosol] + 0.0038052 prot_Q02318 [extracellular] → 27alpha-hydroxy-7-dehydrocholesterol [cytosol] + H2O [cytosol] + NAD+ [cytosol]
   Genes: CYP27A1

10. (No1) (HMR_1570No1)
   H+ [cytosol] + NADPH [cytosol] + zymosterol [cytosol] + 0.0016244 prot_Q15392 [extracellular] → cholestenol [cytosol] + NADP+ [cytosol]
   Genes: DHCR24

11. (No1) (HMR_1577No1)
   HMG-CoA [mitochondria] + 0.0021872 prot_P35914 [extracellular] → acetoacetate [mitochondria] + acetyl-CoA [mitochondria]
   Genes: HMGCL

12. (No1) (HMR_1576No1)
   acetoacetate [mitochondria] + ATP [mitochondria] + CoA [mitochondria] + 6.3371e-05 prot_Q86V21 [extracellular] → acetoacetyl-CoA [mitochondria] + AMP [mitochondria] + PPi [mitochondria]
   Genes: AACS

13. (No1) (HMR_4630No1)
   2 H+ [peroxisome] + HMG-CoA [peroxisome] + 2 NADPH [peroxisome] + 0.012077 prot_P04035 [extracellular] → (R)-mevalonate [peroxisome] + CoA [peroxisome] + 2 NADP+ [peroxisome]
   Genes: HMGCR

14. Mevalonate Kinase (ATP) (No1) (MEVK1xNo1)
   (R)-mevalonate [peroxisome] + ATP [peroxisome] + 1.2684e-05 prot_Q03426 [extracellular] → ADP [peroxisome] + H+ [peroxisome] + (R)-5-phosphomevalonate [peroxisome]
   Genes: MVK

15. Phosphomevalonate Kinase (No1) (PMEVKxNo1)
   ATP [peroxisome] + (R)-5-phosphomevalonate [peroxisome] + 8.1699e-05 prot_Q15126 [extracellular] → ADP [peroxisome] + (R)-5-diphosphomevalonate [peroxisome]
   Genes: PMVK

16. Diphosphomevalonate Decarboxylase (No1) (DPMVDxNo1)
   ATP [peroxisome] + (R)-5-diphosphomevalonate [peroxisome] + 6.1728e-05 prot_P53602 [extracellular] → ADP [peroxisome] + CO2 [peroxisome] + isopentenyl-pPP [peroxisome] + Pi [peroxisome]
   Genes: MVD

17. Dimethylallyltranstransferase (No1) (DMATTxNo1)
   isopentenyl-pPP [peroxisome] + dimethylallyl-PP [peroxisome] + 0.00024428 prot_P14324 [extracellular] → PPi [peroxisome] + geranyl-PP [peroxisome]
   Genes: FDPS

18. Geranyltranstransferase (No1) (GRTTxNo1)
   isopentenyl-pPP [peroxisome] + geranyl-PP [peroxisome] + 0.00024428 prot_P14324 [extracellular] → PPi [peroxisome] + farnesyl-PP [peroxisome]
   Genes: FDPS

19. Isopentenyl-Diphosphate D-Isomerase (No1) (IPDDIxNo1)
   isopentenyl-pPP [peroxisome] + 0.00052809 prot_Q13907 [extracellular] → dimethylallyl-PP [peroxisome]
   Genes: IDI1

20. Isopentenyl-Diphosphate D-Isomerase (reversible) (No1) (IPDDIx_REVNo1)
   dimethylallyl-PP [peroxisome] + 0.00052809 prot_Q13907 [extracellular] → isopentenyl-pPP [peroxisome]
   Genes: IDI1

21. Hydroxymethylglutaryl Coenzyme A Lyase (No1) (HMGLxNo1)
   HMG-CoA [peroxisome] + 0.0021872 prot_P35914 [extracellular] → acetyl-CoA [peroxisome] + acetoacetate [peroxisome]
   Genes: HMGCL

22. (reversible) (No1) (HMR_3105_REVNo1)
   2 acetyl-CoA [peroxisome] + 3.0864e-07 prot_Q9BWD1 [extracellular] → acetoacetyl-CoA [peroxisome] + CoA [peroxisome]
   Genes: ACAT2

23. (No1) (HMR_3105No1)
   acetoacetyl-CoA [peroxisome] + CoA [peroxisome] + 9.4162e-06 prot_Q9BWD1 [extracellular] → 2 acetyl-CoA [peroxisome]
   Genes: ACAT2

24. Sterol O-Acyltransferase (Acyl-Coenzyme A: Cholesterol Acyltransferase) 1 (No1) (SOAT11No1)
   cholesterol [cytosol] + R Group 1 Coenzyme A [cytosol] + 2.69e-08 prot_P35610 [extracellular] → CoA [cytosol] + Cholesterol Ester [cytosol]
   Genes: SOAT1

25. Hydrolysis of 1-Gamma-Linolenoyl-Cholesterol, Cholesterol-Ester (18:3, Delta 6, 9, 12) (No1) (XOLEST183CEHNo1)
   H2O [lysosome] + 1-Gamma-Linolenoyl-Cholesterol, Cholesterol-Ester (18:3, Delta 6, 9, 12) [lysosome] + 6.7022e-07 prot_P38571 [extracellular] → cholesterol [lysosome] + gamma-linolenate [lysosome] + H+ [lysosome]
   Genes: LIPA

26. Hydrolysis of 1-Linoleoyl-Cholesterol, Cholesterol-Ester (18:2, Delta 9, 12) (No1) (XOLEST182CEHNo1)
   H2O [lysosome] + 1-Linoleoyl-Cholesterol, Cholesterol-Ester (18:2, Delta 9, 12) [lysosome] + 6.7022e-07 prot_P38571 [extracellular] → cholesterol [lysosome] + H+ [lysosome] + linoleate [lysosome]
   Genes: LIPA

27. Hydrolysis of 1-Vaccenoyl-Cholesterol, Cholesterol-Ester (18:1, Delta 11) (No1) (XOLEST181CEHNo1)
   H2O [lysosome] + 1-Vaccenoyl-Cholesterol, Cholesterol-Ester (18:1, Delta 11) [lysosome] + 6.7022e-07 prot_P38571 [extracellular] → cholesterol [lysosome] + cis-vaccenic acid [lysosome] + H+ [lysosome]
   Genes: LIPA

28. Hydrolysis of 1-Timnodnoyl-Cholesterol, Cholesterol-Ester (20:5, Delta 5, 8, 11, 14, 17) (No1) (XOLEST205CEHNo1)
   H2O [lysosome] + 1-Timnodnoyl-Cholesterol, Cholesterol-Ester (20:5, Delta 5,8,11,14,17) [lysosome] + 6.7022e-07 prot_P38571 [extracellular] → cholesterol [lysosome] + EPA [lysosome] + H+ [lysosome]
   Genes: LIPA

29. Hydrolysis of Cholesteryl Arachidonate, Cholesterol-Ester (20:4, Delta 5, 8, 11, 14) (No1) (XOLEST204CEHNo1)
   H2O [lysosome] + Cholesteryl Arachidonate, Cholesterol-Ester (20:4, Delta 5,8,11,14) [lysosome] + 6.7022e-07 prot_P38571 [extracellular] → arachidonate [lysosome] + cholesterol [lysosome] + H+ [lysosome]
   Genes: LIPA

30. Hydrolysis of Cholesteryl Docosahexanoate, Cholesterol-Ester (22:6, Delta 4, 7, 10, 13, 16, 19) (No1) (XOLEST226CEHNo1)
   H2O [lysosome] + Cholesteryl Docosahexanoate, Cholesterol-Ester (22:6, Delta 4,7,10,13,16,19) [lysosome] + 6.7022e-07 prot_P38571 [extracellular] → cholesterol [lysosome] + DHA [lysosome] + H+ [lysosome]
   Genes: LIPA

31. C-14 Sterol Reductase (No1) (C14STRrNo1)
   H+ [endoplasmic reticulum] + NADPH [endoplasmic reticulum] + 4,4-dimethyl-5alpha-cholesta-8,14,24-trien-3beta-ol [endoplasmic reticulum] + 0.00429 prot_O76062 [extracellular] → NADP+ [endoplasmic reticulum] + 14-demethyllanosterol [endoplasmic reticulum]
   Genes: TM7SF2

32. C-4 Sterol Methyl Oxidase (4, 4-Dimethylzymosterol) (No1) (C4STMO1rNo1)
   3 H+ [endoplasmic reticulum] + 3 NADPH [endoplasmic reticulum] + 3 O2 [endoplasmic reticulum] + 14-demethyllanosterol [endoplasmic reticulum] + 3.5311e-05 prot_Q15800 [extracellular] → 4 H2O [endoplasmic reticulum] + 3 NADP+ [endoplasmic reticulum] + 4alpha-carboxy-4beta-methyl-5alpha-cholesta-8,24-dien-3beta-ol [endoplasmic reticulum]
   Genes: MSMO1

33. C-3 Sterol Dehydrogenase (4-Methylzymosterol) (No1) (C3STDH1PrNo1)
   NADP+ [endoplasmic reticulum] + 4alpha-carboxy-4beta-methyl-5alpha-cholesta-8,24-dien-3beta-ol [endoplasmic reticulum] + 1.1067e-06 prot_Q15738 [extracellular] → CO2 [endoplasmic reticulum] + H+ [endoplasmic reticulum] + NADPH [endoplasmic reticulum] + 3-keto-4-methylzymosterol [endoplasmic reticulum]
   Genes: NSDHL

34. C-4 Methyl Sterol Oxidase (No1) (C4STMO2PrNo1)
   NADP+ [endoplasmic reticulum] + O2 [endoplasmic reticulum] + 3-keto-4-methylzymosterol [endoplasmic reticulum] + 1.1067e-06 prot_Q15738 [extracellular] → CO2 [endoplasmic reticulum] + H+ [endoplasmic reticulum] + NADPH [endoplasmic reticulum] + Zymosterol Intermediate 2 [endoplasmic reticulum]
   Genes: NSDHL

35. C-3 Sterol Keto Reductase (Zymosterol) (No1) (C3STKR2rNo1)
   H+ [endoplasmic reticulum] + NADPH [endoplasmic reticulum] + Zymosterol Intermediate 2 [endoplasmic reticulum] + 1.4172e-06 prot_P51659 [extracellular] → NADP+ [endoplasmic reticulum] + zymosterol [endoplasmic reticulum]
   Genes: HSD17B4

36. 3-Beta-Hydroxysteroid-Delta (8), Delta (7)-Isomerase (No1) (EBP1rNo1)
   zymosterol [endoplasmic reticulum] + 0.00065669 prot_Q15125 [extracellular] → 5alpha-cholesta-7,24-dien-3beta-ol [endoplasmic reticulum]
   Genes: EBP

37. Lathosterol Oxidase (No1) (LSTO1rNo1)
   H+ [endoplasmic reticulum] + NADPH [endoplasmic reticulum] + O2 [endoplasmic reticulum] + 5alpha-cholesta-7,24-dien-3beta-ol [endoplasmic reticulum] + 0.00079365 prot_O75845 [extracellular] → 2 H2O [endoplasmic reticulum] + NADP+ [endoplasmic reticulum] + 7-dehydrodesmosterol [endoplasmic reticulum]
   Genes: SC5D

38. 7-Dehydrocholesterol Reductase (No1) (DHCR71rNo1)
   H+ [endoplasmic reticulum] + NADPH [endoplasmic reticulum] + 7-dehydrodesmosterol [endoplasmic reticulum] + 0.50547 prot_Q9UBM7 [extracellular] → NADP+ [endoplasmic reticulum] + desmosterol [endoplasmic reticulum]
   Genes: DHCR7

39. 24-Dehydrocholesterol Reductase [Precursor] (No1) (DHCR243rNo1)
   FADH2 [endoplasmic reticulum] + desmosterol [endoplasmic reticulum] + 2.9301e-06 prot_Q15392 [extracellular] → cholesterol [endoplasmic reticulum] + FAD [endoplasmic reticulum]
   Genes: DHCR24

40. Desmosterol Reductase (No1) (DSREDUCrNo1)
   H+ [endoplasmic reticulum] + NADPH [endoplasmic reticulum] + desmosterol [endoplasmic reticulum] + 0.0016244 prot_Q15392 [extracellular] → cholesterol [endoplasmic reticulum] + NADP+ [endoplasmic reticulum]
   Genes: DHCR24

41. Lanosterol D24-Reductase (reversible) (No1) (r0783_REVNo1)
   H+ [endoplasmic reticulum] + NADPH [endoplasmic reticulum] + 5alpha-cholesta-7,24-dien-3beta-ol [endoplasmic reticulum] + 0.0016244 prot_Q15392 [extracellular] → NADP+ [endoplasmic reticulum] + lathosterol [endoplasmic reticulum]
   Genes: DHCR24

42. Lathosterol Oxidase (No1) (LSTO2rNo1)
   H+ [endoplasmic reticulum] + NADPH [endoplasmic reticulum] + O2 [endoplasmic reticulum] + lathosterol [endoplasmic reticulum] + 0.00079365 prot_O75845 [extracellular] → 2 H2O [endoplasmic reticulum] + NADP+ [endoplasmic reticulum] + provitamin D3 [endoplasmic reticulum]
   Genes: SC5D

43. 7-Dehydrocholesterol Reductase (No1) (DHCR72rNo1)
   H+ [endoplasmic reticulum] + NADPH [endoplasmic reticulum] + provitamin D3 [endoplasmic reticulum] + 0.50547 prot_Q9UBM7 [extracellular] → cholesterol [endoplasmic reticulum] + NADP+ [endoplasmic reticulum]
   Genes: DHCR7

44. Lanosterol D24-Reductase (No1) (r0783No1)
   NADP+ [endoplasmic reticulum] + lathosterol [endoplasmic reticulum] + 2.9301e-06 prot_Q15392 [extracellular] → H+ [endoplasmic reticulum] + NADPH [endoplasmic reticulum] + 5alpha-cholesta-7,24-dien-3beta-ol [endoplasmic reticulum]
   Genes: DHCR24

45. 5Alpha-Cholest-7-En-3Beta-Ol Delta7-Delta8-Isomerase (No1) (r1381No1)
   lathosterol [endoplasmic reticulum] + 0.00065669 prot_Q15125 [extracellular] → cholestenol [endoplasmic reticulum]
   Genes: EBP

46. 3-Beta-Hydroxysteroid-Delta (8), Delta (7)-Isomerase (No1) (EBP2rNo1)
   cholestenol [endoplasmic reticulum] + 0.00065669 prot_Q15125 [extracellular] → lathosterol [endoplasmic reticulum]
   Genes: EBP

47. Delta24-Sterol Reductase (reversible) (No1) (r1380_REVNo1)
   NADP+ [endoplasmic reticulum] + cholestenol [endoplasmic reticulum] + 2.9301e-06 prot_Q15392 [extracellular] → H+ [endoplasmic reticulum] + NADPH [endoplasmic reticulum] + zymosterol [endoplasmic reticulum]
   Genes: DHCR24

48. Delta24-Sterol Reductase (No1) (r1380No1)
   H+ [endoplasmic reticulum] + NADPH [endoplasmic reticulum] + zymosterol [endoplasmic reticulum] + 0.0016244 prot_Q15392 [extracellular] → NADP+ [endoplasmic reticulum] + cholestenol [endoplasmic reticulum]
   Genes: DHCR24

49. 5Alpha-Cholest-7-En-3Beta-Ol Delta7-Delta8-Isomerase (reversible) (No1) (r1381_REVNo1)
   cholestenol [endoplasmic reticulum] + 0.00065669 prot_Q15125 [extracellular] → lathosterol [endoplasmic reticulum]
   Genes: EBP

50. C-4 Methyl Sterol Oxidase (arm) (arm_C4STMO2r)
   NAD+ + O2 + 3-keto-4-methylzymosterol → pmet_C4STMO2r  (endoplasmic reticulum)
   Genes: MSMO1 or NSDHL

51. C-4 Methyl Sterol Oxidase (No1) (C4STMO2rNo1)
   1.7147e-05 prot_Q15800 [extracellular] + pmet_C4STMO2r [endoplasmic reticulum] → CO2 [endoplasmic reticulum] + H+ [endoplasmic reticulum] + NADH [endoplasmic reticulum] + Zymosterol Intermediate 2 [endoplasmic reticulum]
   Genes: MSMO1

52. C-4 Methyl Sterol Oxidase (No2) (C4STMO2rNo2)
   1.5288e-07 prot_Q15738 [extracellular] + pmet_C4STMO2r [endoplasmic reticulum] → CO2 [endoplasmic reticulum] + H+ [endoplasmic reticulum] + NADH [endoplasmic reticulum] + Zymosterol Intermediate 2 [endoplasmic reticulum]
   Genes: NSDHL

53. C-3 Sterol Dehydrogenase (4-Methylzymosterol) (No1) (C3STDH1rNo1)
   NAD+ [endoplasmic reticulum] + 4alpha-carboxy-4beta-methyl-5alpha-cholesta-8,24-dien-3beta-ol [endoplasmic reticulum] + 1.5288e-07 prot_Q15738 [extracellular] → CO2 [endoplasmic reticulum] + H+ [endoplasmic reticulum] + NADH [endoplasmic reticulum] + 3-keto-4-methylzymosterol [endoplasmic reticulum]
   Genes: NSDHL

54. 4, 4-Dimethyl-5A-Cholesta-8, 24-Dien-3B-Ol:NADP+ D14-Oxidoreductase (No1) (r0780No1)
   NADP+ [endoplasmic reticulum] + 14-demethyllanosterol [endoplasmic reticulum] + 0.00429 prot_O76062 [extracellular] → H+ [endoplasmic reticulum] + NADPH [endoplasmic reticulum] + 4,4-dimethyl-5alpha-cholesta-8,14,24-trien-3beta-ol [endoplasmic reticulum]
   Genes: TM7SF2

55. 4, 4-Dimethyl-5A-Cholesta-8, 24-Dien-3B-Ol:NADP+ D14-Oxidoreductase (reversible) (No1) (r0780_REVNo1)
   H+ [endoplasmic reticulum] + NADPH [endoplasmic reticulum] + 4,4-dimethyl-5alpha-cholesta-8,14,24-trien-3beta-ol [endoplasmic reticulum] + 0.00429 prot_O76062 [extracellular] → NADP+ [endoplasmic reticulum] + 14-demethyllanosterol [endoplasmic reticulum]
   Genes: TM7SF2

56. Lanosterol, NADPH:Oxygen Oxidoreductase (14-Methyl Cleaving) (reversible) (No1) (r0781_REVNo1)
   formate [endoplasmic reticulum] + 4 H2O [endoplasmic reticulum] + 3 NADP+ [endoplasmic reticulum] + 4,4-dimethyl-5alpha-cholesta-8,14,24-trien-3beta-ol [endoplasmic reticulum] + 0.044092 prot_Q16850 [extracellular] → 2 H+ [endoplasmic reticulum] + 3 NADPH [endoplasmic reticulum] + 3 O2 [endoplasmic reticulum] + lanosterol [endoplasmic reticulum]
   Genes: CYP51A1

57. Lanosterol, NADPH:Oxygen Oxidoreductase (14-Methyl Cleaving) (No1) (r0781No1)
   2 H+ [endoplasmic reticulum] + 3 NADPH [endoplasmic reticulum] + 3 O2 [endoplasmic reticulum] + lanosterol [endoplasmic reticulum] + 0.044092 prot_Q16850 [extracellular] → formate [endoplasmic reticulum] + 4 H2O [endoplasmic reticulum] + 3 NADP+ [endoplasmic reticulum] + 4,4-dimethyl-5alpha-cholesta-8,14,24-trien-3beta-ol [endoplasmic reticulum]
   Genes: CYP51A1

58. Lanosterol Synthase (No1) (LNSTLSrNo1)
   squalene 2,3-oxide [endoplasmic reticulum] + 6.8144e-05 prot_P48449 [extracellular] → lanosterol [endoplasmic reticulum]
   Genes: LSS

59. Squalene Epoxidase, Endoplasmic Reticular (NADP) (No1) (SQLErNo1)
   H+ [endoplasmic reticulum] + NADPH [endoplasmic reticulum] + O2 [endoplasmic reticulum] + squalene [endoplasmic reticulum] + 0.015179 prot_Q14534 [extracellular] → H2O [endoplasmic reticulum] + NADP+ [endoplasmic reticulum] + squalene 2,3-oxide [endoplasmic reticulum]
   Genes: SQLE

60. Squalene Synthase (No1) (SQLSrNo1)
   H+ [endoplasmic reticulum] + NADPH [endoplasmic reticulum] + 2 farnesyl-PP [endoplasmic reticulum] + 0.00058113 prot_P37268 [extracellular] → NADP+ [endoplasmic reticulum] + 2 PPi [endoplasmic reticulum] + squalene [endoplasmic reticulum]
   Genes: FDFT1

61. Presqualene Diphosphate:Farnesyl-Diphosphate Farnesyltransferase (reversible) (No1) (r0575_REVNo1)
   NADP+ [endoplasmic reticulum] + PPi [endoplasmic reticulum] + squalene [endoplasmic reticulum] + 8.4175e-05 prot_P37268 [extracellular] → H+ [endoplasmic reticulum] + NADPH [endoplasmic reticulum] + presqualene-PP [endoplasmic reticulum]
   Genes: FDFT1

62. Presqualene Diphosphate:Farnesyl-Diphosphate Farnesyltransferase (No1) (r0575No1)
   H+ [endoplasmic reticulum] + NADPH [endoplasmic reticulum] + presqualene-PP [endoplasmic reticulum] + 0.00058113 prot_P37268 [extracellular] → NADP+ [endoplasmic reticulum] + PPi [endoplasmic reticulum] + squalene [endoplasmic reticulum]
   Genes: FDFT1

63. Farnesyl-Diphosphate:Farnesyl-Diphosphate Farnesyltransferase (reversible) (No1) (r0170_REVNo1)
   PPi [endoplasmic reticulum] + presqualene-PP [endoplasmic reticulum] + 8.4175e-05 prot_P37268 [extracellular] → 2 farnesyl-PP [endoplasmic reticulum]
   Genes: FDFT1

64. Farnesyl-Diphosphate:Farnesyl-Diphosphate Farnesyltransferase (No1) (r0170No1)
   2 farnesyl-PP [endoplasmic reticulum] + 8.4175e-05 prot_P37268 [extracellular] → PPi [endoplasmic reticulum] + presqualene-PP [endoplasmic reticulum]
   Genes: FDFT1

65. Delta14-Sterol Reductase (No1) (RE3134CNo1)
   H+ [cytosol] + NADPH [cytosol] + 4,4-Dimethylcholesta-8(9),14-Dien-3Beta-Ol [cytosol] + 0.00429 prot_O76062 [extracellular] → 4,4-dimethyl-5alpha-cholesta-8-en-3-beta-ol [cytosol] + NADP+ [cytosol]
   Genes: TM7SF2

66. Delta14-Sterol Reductase (reversible) (No1) (RE3134C_REVNo1)
   4,4-dimethyl-5alpha-cholesta-8-en-3-beta-ol [cytosol] + NADP+ [cytosol] + 0.00429 prot_O76062 [extracellular] → H+ [cytosol] + NADPH [cytosol] + 4,4-Dimethylcholesta-8(9),14-Dien-3Beta-Ol [cytosol]
   Genes: TM7SF2